Primary amine metabolism in Escherichia coli 2872000
Subsystem of AGORA2 Escherichia coli 2872000, a genome-scale metabolic model of Escherichia coli 2872000, version 2.01. It holds 3 reactions and 4 genes.

1. Octopamine hydro-lyase (deaminating) (OPMNHL)
   p-Hydroxyphenylethanolamine <-> (4-hydroxyphenyl)acetaldehyde + Ammonium  (cytosol)
   Genes: EC2872000_RS13345 or WP_001319848.1

2. NADH:trimethylamine-N-oxide oxidoreductase, irreversible (FTMAORi)
   FAD + H2O + trimethylamine -> FADH2 + H+ + Trimethylamine N-oxide  (cytosol)
   Genes: EC2872000_RS05960 or EC2872000_RS10995

3. NADH:trimethylamine-N-oxide oxidorductase, irreversible (NTMAORi)
   2 H+ + NADH + Trimethylamine N-oxide -> H2O + NAD+ + trimethylamine  (cytosol)
   Genes: EC2872000_RS05960 or EC2872000_RS10995

Genes: EC2872000_RS05960, EC2872000_RS10995, EC2872000_RS13345, WP_001319848.1